Pathway: Glycerolipid metabolism - Citrobacter sp. CFNIH10
KEGG pathway cir00561
Organism: Citrobacter sp. CFNIH10 (Prokaryotes > Bacteria > Enterobacteria > Citrobacter)
Genes are placed on KEGG's reference pathway by orthology. The organism may not use every step.
Class: Metabolism > Lipid metabolism

Reactions
sn-Glycerol 3-phosphate => 1-Acyl-sn-glycerol 3-phosphate. sn-Glycerol 3-phosphate + Acyl-CoA <=> 1-Acyl-sn-glycerol 3-phosphate + CoA (R00851, EC 2.3.1.15). Catalysed by glycerol-3-phosphate O-acyltransferase: C2U53_11670.
1-Acyl-sn-glycerol 3-phosphate => Phosphatidate. Phosphatidate + CoA <=> 1-Acyl-sn-glycerol 3-phosphate + Acyl-CoA (R02241, EC 2.3.1.51). Catalysed by 1-acyl-sn-glycerol-3-phosphate acyltransferase: C2U53_05640.
Glycerol => sn-Glycerol 3-phosphate. ATP + Glycerol <=> ADP + sn-Glycerol 3-phosphate (R00847, EC 2.7.1.30). Catalysed by glycerol kinase: glpK (C2U53_10930), C2U53_16450.
Acyl phosphate + sn-Glycerol 3-phosphate => 1-Acyl-sn-glycerol 3-phosphate. Acyl phosphate + sn-Glycerol 3-phosphate <=> 1-Acyl-sn-glycerol 3-phosphate + Orthophosphate (R12241, EC 2.3.1.275). Catalysed by acyl phosphate:glycerol-3-phosphate acyltransferase: C2U53_05790.
1,2-Diacyl-sn-glycerol => Phosphatidate. ATP + 1,2-Diacyl-sn-glycerol <=> ADP + Phosphatidate (R02240, EC 2.7.1.107). Catalysed by diacylglycerol kinase (ATP): C2U53_11675.
Glycerol <=> Glycerone. Glycerol + NAD+ <=> Glycerone + NADH + H+ (R01034, EC 1.1.1.6). Catalysed by glycerol dehydrogenase: gldA (C2U53_02040), gldA (C2U53_02055), gldA (C2U53_11035).
Glycerone => Glycerone phosphate. Phosphoenolpyruvate + Glycerone <=> Pyruvate + Glycerone phosphate (R01012, EC 2.7.1.121). Catalysed by phosphoenolpyruvate---glycerone phosphotransferase subunit DhaK: C2U53_02035, C2U53_23615; phosphoenolpyruvate---glycerone phosphotransferase subunit DhaL: dhaL (C2U53_02030), dhaL (C2U53_23620); phosphoenolpyruvate---glycerone phosphotransferase subunit DhaM: C2U53_02025, C2U53_23625.
D-Glycerate => 2-Phospho-D-glycerate. D-Glycerate + ATP <=> 2-Phospho-D-glycerate + ADP (R08572, EC 2.7.1.165). Catalysed by glycerate 2-kinase: C2U53_06290, C2U53_10075, C2U53_14875.
Glycerol => 3-Hydroxypropanal. Glycerol <=> 3-Hydroxypropanal + H2O (R01047, EC 4.2.1.30). Catalysed by glycerol dehydratase large subunit: pduC (C2U53_02085); glycerol dehydratase medium subunit: C2U53_02090; glycerol dehydratase small subunit: C2U53_02095.
3-Hydroxypropanal => Propane-1,3-diol. Propane-1,3-diol + NAD+ <=> 3-Hydroxypropanal + NADH + H+ (R03119, EC 1.1.1.202). Catalysed by 1,3-propanediol dehydrogenase: C2U53_02075.
Acyl-[acyl-carrier protein] => Acyl phosphate. Acyl-[acyl-carrier protein] + Orthophosphate <=> Acyl phosphate + Acyl-carrier protein (R12240, EC 2.3.1.274). Catalysed by phosphate acyltransferase: C2U53_20475.
